One subsystem of Lactobacillus ruminis DSM 20403 = NBRC 102161 (Tjmoutinho/Lactobacillus), a genome-scale metabolic model of Ligilactobacillus ruminis DSM 20403 = NBRC 102161: 14 reactions and 16 genes.
The model file names no subsystems; reactions are grouped by the subsystem or pathway that their identifiers have in BiGG, VMH, KEGG or MetaCyc, so a group may be only a fragment of its pathway.

- H2O + NADP + 4-Oxobutanoate -> NADPH + Succinate + 2 H+ in the cytosol. Succinate-semialdehyde:NADP+ oxidoreductase (EC 1.2.1.16, 1.2.1.79), encoded by 1423798_._5_._peg_._1784.
- H2O + N-Acetyl-L-aspartate <-> Acetate + L-Aspartate in the cytosol. N-Acetyl-L-aspartate amidohydrolase (EC 3.5.1.15), encoded by 1423798_._5_._peg_._1564.
- H2O + O2 + L-Aspartate -> NH3 + H2O2 + Oxaloacetate in the cytosol. L-Aspartic acid:oxygen oxidoreductase (deaminating) (EC 1.4.3.16, 1.4.3.2), encoded by 1423798_._5_._peg_._754.
- 2-Oxoglutarate + L-Aspartate <-> L-Glutamate + Oxaloacetate in the cytosol. L-Aspartate:2-oxoglutarate aminotransferase (EC 2.6.1.1), encoded by 1423798_._5_._peg_._1290 or 1423798_._5_._peg_._1808.
- ATP + NH3 + L-Glutamate -> ADP + Phosphate + L-Glutamine + H+ in the cytosol. L-Glutamate:ammonia ligase (ADP-forming) (EC 6.3.1.2), encoded by 1423798_._5_._peg_._2207.
- H2O + ATP + L-Aspartate + L-Glutamine -> PPi + AMP + L-Glutamate + 2 H+ + L-Asparagine in the cytosol. L-aspartate:L-glutamine amido-ligase (AMP-forming) (EC 6.3.5.4), encoded by 1423798_._5_._peg_._296 or 1423798_._5_._peg_._910.
- H2O + NADP + L-Glutamate <-> NADPH + NH3 + 2-Oxoglutarate + H+ in the cytosol. L-Glutamate:NADP+ oxidoreductase (deaminating) (EC 1.4.1.3, 1.4.1.4), encoded by 1423798_._5_._peg_._612.
- NADP + 2 L-Glutamate <-> NADPH + 2-Oxoglutarate + L-Glutamine + H+ in the cytosol. L-Glutamate:NADP+ oxidoreductase (transaminating) (EC 1.4.1.13), encoded by 1423798_._5_._peg_._245 and 1423798_._5_._peg_._246.
- H2O + L-Asparagine -> NH3 + L-Aspartate in the cytosol. L-Asparagine amidohydrolase (EC 3.5.1.1, 3.5.1.38), encoded by 1423798_._5_._peg_._478.
- ATP + L-Aspartate + Citrulline <-> PPi + AMP + 2 H+ + L-Argininosuccinate in the cytosol. L-Citrulline:L-aspartate ligase (AMP-forming) (EC 6.3.4.5), encoded by 1423798_._5_._peg_._2126.
- L-Argininosuccinate <-> L-Arginine + Fumarate in the cytosol. 2-(Nomega-L-arginino)succinate arginine-lyase (fumarate-forming) (EC 4.3.2.1), encoded by 1423798_._5_._peg_._2127.
- L-Aspartate <-> NH3 + Fumarate in the cytosol. L-Aspartate ammonia-lyase (EC 3.5.1.38, 4.3.1.1), encoded by 1423798_._5_._peg_._1698.
- H2O + NAD + 4-Oxobutanoate -> NADH + Succinate + 2 H+ in the cytosol. Succinate-semialdehyde:NAD+ oxidoreductase (EC 1.2.1.16, 1.2.1.24), encoded by 1423798_._5_._peg_._1784.
- H2O + 2 ATP + CO2 + NH3 <-> 2 ADP + Phosphate + 3 H+ + Carbamoylphosphate in the cytosol. Carbon-dioxide:ammonia ligase (ADP-forming,carbamate-phosphorylating) (EC 6.3.4.16, 6.3.4.16-), encoded by 1423798_._5_._peg_._1213.

Genes: 1423798_._5_._peg_._1784, 1423798_._5_._peg_._754, 1423798_._5_._peg_._296, 1423798_._5_._peg_._910, 1423798_._5_._peg_._2127, 1423798_._5_._peg_._1564, 1423798_._5_._peg_._2207, 1423798_._5_._peg_._1213, 1423798_._5_._peg_._612, 1423798_._5_._peg_._1290, 1423798_._5_._peg_._1808, 1423798_._5_._peg_._2126, 1423798_._5_._peg_._245, 1423798_._5_._peg_._246, 1423798_._5_._peg_._478, 1423798_._5_._peg_._1698

Subsystem: Alanine, aspartate and glutamate metabolism